One subsystem of Phycisphaera-mikurensis (paromita98/RECONSTRUCTION-OF-GENOME-SCALE-METABOLIC-MODEL), a genome-scale metabolic model of Phycisphaera mikurensis: 3 reactions.

1. 3-Oxopropanoate:NAD+ oxidoreductase (decarboxylating, CoA-acetylating), EC 1.2.1.18
   NAD + CoA + 3-Oxopropanoate → CO2 + NADH + Acetyl-CoA  (cytosol)

2. 3-Oxopropanoate:NADP+ oxidoreductase (decarboxylating, CoA-acetylating), EC 1.2.1.18
   NADP + CoA + 3-Oxopropanoate → CO2 + NADPH + Acetyl-CoA  (cytosol)

3. 3-oxopropanoate:NADP+ oxidoreductase (CoA-malonylating), EC 1.2.1.18
   NADP + CoA + 3-Oxopropanoate ⇌ H+ + NADPH + Malonyl-CoA  (cytosol)

Subsystem: propanoyl-CoA degradation II